Biosynthesis of amino acids - Staphylococcus aureus subsp. aureus 6850 (MSSA)
KEGG pathway saue01230
Organism: Staphylococcus aureus subsp. aureus 6850 (MSSA) (Prokaryotes > Bacteria > Bacilli > Staphylococcus)
Derived from the reference map by orthology, which does not show that the pathway is active here.
Class: Pathway map

Valine/isoleucine biosynthesis, pyruvate => valine / 2-oxobutanoate => isoleucine (module M00019, complete in this genome):
1. Pyruvate => (S)-2-Acetolactate. (S)-2-Acetolactate + CO2 <=> 2 Pyruvate (R00226, EC 2.2.1.6). Catalysed by acetolactate synthase I/II/III large subunit: ilvB (RSAU_001887), budB (RSAU_002050); acetolactate synthase I/III small subunit: ilvH (RSAU_001888).
2. (S)-2-Acetolactate <=> 3-Hydroxy-3-methyl-2-oxobutanoic acid (R05071, EC 1.1.1.86). Catalysed by ketol-acid reductoisomerase: ilvC (RSAU_001889).
3. 3-Hydroxy-3-methyl-2-oxobutanoic acid => (R)-2,3-Dihydroxy-3-methylbutanoate. (R)-2,3-Dihydroxy-3-methylbutanoate + NADP+ <=> 3-Hydroxy-3-methyl-2-oxobutanoic acid + NADPH + H+ (R04440, EC 1.1.1.86). Catalysed by ketol-acid reductoisomerase: ilvC.
Alternative to steps 2-3: (S)-2-Acetolactate => (R)-2,3-Dihydroxy-3-methylbutanoate. (R)-2,3-Dihydroxy-3-methylbutanoate + NADP+ <=> (S)-2-Acetolactate + NADPH + H+ (R04439, EC 1.1.1.86). Catalysed by ketol-acid reductoisomerase: ilvC.
4. (R)-2,3-Dihydroxy-3-methylbutanoate => 3-Methyl-2-oxobutanoic acid. (R)-2,3-Dihydroxy-3-methylbutanoate <=> 3-Methyl-2-oxobutanoic acid + H2O (R04441, EC 4.2.1.9). Catalysed by dihydroxy-acid dehydratase: ilvD (RSAU_001886).
5. 3-Methyl-2-oxobutanoic acid <=> L-Valine. L-Valine + 2-Oxoglutarate <=> 3-Methyl-2-oxobutanoic acid + L-Glutamate (R01214, EC 2.6.1.42). Catalysed by branched-chain amino acid aminotransferase: ilvE (RSAU_000506).
6. New starting compound: 2-Oxobutanoate => (S)-2-Aceto-2-hydroxybutanoate. Pyruvate + 2-Oxobutanoate <=> (S)-2-Aceto-2-hydroxybutanoate + CO2 (R08648, EC 2.2.1.6). Catalysed by acetolactate synthase I/II/III large subunit: ilvB, budB; acetolactate synthase I/III small subunit: ilvH.
7. (S)-2-Aceto-2-hydroxybutanoate <=> (R)-3-Hydroxy-3-methyl-2-oxopentanoate (R05069, EC 1.1.1.86). Catalysed by ketol-acid reductoisomerase: ilvC.
8. (R)-3-Hydroxy-3-methyl-2-oxopentanoate => (R)-2,3-Dihydroxy-3-methylpentanoate. (R)-2,3-Dihydroxy-3-methylpentanoate + NADP+ <=> (R)-3-Hydroxy-3-methyl-2-oxopentanoate + NADPH + H+ (R05068, EC 1.1.1.86). Catalysed by ketol-acid reductoisomerase: ilvC.
9. (R)-2,3-Dihydroxy-3-methylpentanoate => (S)-3-Methyl-2-oxopentanoic acid. (R)-2,3-Dihydroxy-3-methylpentanoate <=> (S)-3-Methyl-2-oxopentanoic acid + H2O (R05070, EC 4.2.1.9). Catalysed by dihydroxy-acid dehydratase: ilvD.
10. (S)-3-Methyl-2-oxopentanoic acid <=> L-Isoleucine. L-Isoleucine + 2-Oxoglutarate <=> (S)-3-Methyl-2-oxopentanoic acid + L-Glutamate (R02199, EC 2.6.1.42). Catalysed by branched-chain amino acid aminotransferase: ilvE.

Methionine biosynthesis, aspartate => homoserine => methionine (module M00017, complete in this genome):
1. L-Aspartate => 4-Phospho-L-aspartate. ATP + L-Aspartate <=> ADP + 4-Phospho-L-aspartate (R00480, EC 2.7.2.4). Catalysed by aspartate kinase: RSAU_001209, lysC (RSAU_001272).
2. 4-Phospho-L-aspartate => L-Aspartate 4-semialdehyde. L-Aspartate 4-semialdehyde + Orthophosphate + NADP+ <=> 4-Phospho-L-aspartate + NADPH + H+ (R02291, EC 1.2.1.11). Catalysed by aspartate-semialdehyde dehydrogenase: asd (RSAU_001273).
3. L-Aspartate 4-semialdehyde => L-Homoserine. L-Homoserine + NAD+ <=> L-Aspartate 4-semialdehyde + NADH + H+ (R01773, EC 1.1.1.3). Catalysed by homoserine dehydrogenase: dhoM (RSAU_001210). Alternatively: L-Homoserine + NADP+ <=> L-Aspartate 4-semialdehyde + NADPH + H+ (R01775, EC 1.1.1.3). Catalysed by homoserine dehydrogenase: dhoM.
4. L-Homoserine => O-Succinyl-L-homoserine. Succinyl-CoA + L-Homoserine <=> CoA + O-Succinyl-L-homoserine (R01777, EC 2.3.1.46). Catalysed by homoserine O-acetyltransferase/O-succinyltransferase: RSAU_000012.
5. O-Succinyl-L-homoserine => L-Cystathionine. O-Succinyl-L-homoserine + L-Cysteine <=> L-Cystathionine + Succinate (R03260, EC 2.5.1.48). Catalysed by cystathionine gamma-synthase: RSAU_000304.
6. From the product of step 3: L-Homoserine => O-Phospho-L-homoserine. ATP + L-Homoserine <=> ADP + O-Phospho-L-homoserine (R01771, EC 2.7.1.39). Catalysed by homoserine kinase: thrB (RSAU_001212).
7. O-Phospho-L-homoserine => L-Cystathionine. Reaction R13363. No gene is listed for this step.
8. L-Cystathionine => L-Homocysteine. L-Cystathionine + H2O <=> L-Homocysteine + Ammonia + Pyruvate (R01286, EC 4.4.1.13). Catalysed by cysteine-S-conjugate beta-lyase: RSAU_000303.
9. L-Homocysteine => L-Methionine. 5-Methyltetrahydrofolate + L-Homocysteine <=> Tetrahydrofolate + L-Methionine (R00946, EC 2.1.1.13). Catalysed by methionine synthase / methylenetetrahydrofolate reductase (NADH): metE2 (RSAU_000302). Alternatively: 5-Methyltetrahydropteroyltri-L-glutamate + L-Homocysteine <=> Tetrahydropteroyltri-L-glutamate + L-Methionine (R04405, EC 2.1.1.14). Catalysed by 5-methyltetrahydropteroyltriglutamate--homocysteine methyltransferase: metE1 (RSAU_000301).

Shikimate pathway, phosphoenolpyruvate + erythrose-4P => chorismate (module M00022, complete in this genome):
1. Phosphoenolpyruvate + D-Erythrose 4-phosphate => 2-Dehydro-3-deoxy-D-arabino-heptonate 7-phosphate. Phosphoenolpyruvate + D-Erythrose 4-phosphate + H2O <=> 2-Dehydro-3-deoxy-D-arabino-heptonate 7-phosphate + Orthophosphate (R01826, EC 2.5.1.54). Catalysed by 3-deoxy-7-phosphoheptulonate synthase / chorismate mutase: aroA2 (RSAU_001593).
2. 2-Dehydro-3-deoxy-D-arabino-heptonate 7-phosphate => 3-Dehydroquinate. 2-Dehydro-3-deoxy-D-arabino-heptonate 7-phosphate <=> 3-Dehydroquinate + Orthophosphate (R03083, EC 4.2.3.4). Catalysed by 3-dehydroquinate synthase: aroB (RSAU_001337).
3. 3-Dehydroquinate => 3-Dehydroshikimate. 3-Dehydroquinate <=> 3-Dehydroshikimate + H2O (R03084, EC 4.2.1.10). Catalysed by 3-dehydroquinate dehydratase I: aroD (RSAU_000779).
4. 3-Dehydroshikimate => Shikimate. Shikimate + NADP+ <=> 3-Dehydroshikimate + NADPH + H+ (R02413, EC 1.1.1.25). Catalysed by shikimate dehydrogenase: aroE (RSAU_001460).
5. Shikimate => Shikimate 3-phosphate. ATP + Shikimate <=> ADP + Shikimate 3-phosphate (R02412, EC 2.7.1.71). Catalysed by shikimate kinase: aroK (RSAU_001404).
6. Shikimate 3-phosphate => 5-O-(1-Carboxyvinyl)-3-phosphoshikimate. Phosphoenolpyruvate + Shikimate 3-phosphate <=> Orthophosphate + 5-O-(1-Carboxyvinyl)-3-phosphoshikimate (R03460, EC 2.5.1.19). Catalysed by 3-phosphoshikimate 1-carboxyvinyltransferase: aroA (RSAU_001336).
7. 5-O-(1-Carboxyvinyl)-3-phosphoshikimate => Chorismate. 5-O-(1-Carboxyvinyl)-3-phosphoshikimate <=> Chorismate + Orthophosphate (R01714, EC 4.2.3.5). Catalysed by chorismate synthase: aroC (RSAU_001338).

Glycolysis, core module involving three-carbon compounds (module M00002, complete in this genome):
1. Glycerone phosphate <=> D-Glyceraldehyde 3-phosphate. D-Glyceraldehyde 3-phosphate <=> Glycerone phosphate (R01015, EC 5.3.1.1). Catalysed by triosephosphate isomerase (TIM): tpiA (RSAU_000752).
2. D-Glyceraldehyde 3-phosphate <=> 3-Phospho-D-glyceroyl phosphate. D-Glyceraldehyde 3-phosphate + Orthophosphate + NAD+ <=> 3-Phospho-D-glyceroyl phosphate + NADH + H+ (R01061, EC 1.2.1.12, 1.2.1.59). Catalysed by glyceraldehyde 3-phosphate dehydrogenase (phosphorylating): gapA1 (RSAU_000750); glyceraldehyde-3-phosphate dehydrogenase (NAD(P)+) (phosphorylating): gapA (RSAU_001545). Alternatively: D-Glyceraldehyde 3-phosphate + Orthophosphate + NADP+ <=> 3-Phospho-D-glyceroyl phosphate + NADPH + H+ (R01063, EC 1.2.1.59). Catalysed by glyceraldehyde-3-phosphate dehydrogenase (NAD(P)+) (phosphorylating): gapA.
3. 3-Phospho-D-glyceroyl phosphate <=> 3-Phospho-D-glycerate. ATP + 3-Phospho-D-glycerate <=> ADP + 3-Phospho-D-glyceroyl phosphate (R01512, EC 2.7.2.3). Catalysed by phosphoglycerate kinase: pgk (RSAU_000751).
4. 3-Phospho-D-glycerate <=> 2-Phospho-D-glycerate. 2-Phospho-D-glycerate <=> 3-Phospho-D-glycerate (R01518, EC 5.4.2.11, 5.4.2.12). Catalysed by 2,3-bisphosphoglycerate-dependent phosphoglycerate mutase: RSAU_000320, gpmA (RSAU_002255); 2,3-bisphosphoglycerate-independent phosphoglycerate mutase: gpmI (RSAU_000753).
5. 2-Phospho-D-glycerate <=> Phosphoenolpyruvate. 2-Phospho-D-glycerate <=> Phosphoenolpyruvate + H2O (R00658, EC 4.2.1.11). Catalysed by enolase 1/2/3: eno (RSAU_000754).
6. Phosphoenolpyruvate => Pyruvate. ATP + Pyruvate <=> ADP + Phosphoenolpyruvate (R00200, EC 2.7.1.40). Catalysed by pyruvate kinase: pykA (RSAU_001555).

Tryptophan biosynthesis, chorismate => tryptophan (module M00023, complete in this genome):
1. Chorismate => Anthranilate. Chorismate + Ammonia <=> Anthranilate + Pyruvate + H2O (R00985, EC 4.1.3.27). Catalysed by anthranilate synthase component I: trpE (RSAU_001248); anthranilate synthase component II: trpG (RSAU_001249). Alternatively: Chorismate + L-Glutamine <=> Anthranilate + Pyruvate + L-Glutamate (R00986, EC 4.1.3.27). Catalysed by anthranilate synthase component I: trpE; anthranilate synthase component II: trpG.
2. Anthranilate => N-(5-Phospho-D-ribosyl)anthranilate. N-(5-Phospho-D-ribosyl)anthranilate + Diphosphate <=> Anthranilate + 5-Phospho-alpha-D-ribose 1-diphosphate (R01073, EC 2.4.2.18). Catalysed by anthranilate phosphoribosyltransferase: trpD (RSAU_001250).
3. N-(5-Phospho-D-ribosyl)anthranilate <=> 1-(2-Carboxyphenylamino)-1-deoxy-D-ribulose 5-phosphate (R03509, EC 5.3.1.24). Catalysed by phosphoribosylanthranilate isomerase: trpF (RSAU_001252).
4. 1-(2-Carboxyphenylamino)-1-deoxy-D-ribulose 5-phosphate => Indoleglycerol phosphate. 1-(2-Carboxyphenylamino)-1-deoxy-D-ribulose 5-phosphate <=> Indoleglycerol phosphate + CO2 + H2O (R03508, EC 4.1.1.48). Catalysed by indole-3-glycerol phosphate synthase: trpC (RSAU_001251).
5. Indoleglycerol phosphate => L-Tryptophan. L-Serine + Indoleglycerol phosphate <=> L-Tryptophan + D-Glyceraldehyde 3-phosphate + H2O (R02722, EC 4.2.1.20). Catalysed by tryptophan synthase alpha chain: trpA (RSAU_001254); tryptophan synthase beta chain: trpB (RSAU_001253).

Pentose phosphate pathway, non-oxidative phase, fructose-6P => ribose-5P (module M00007, complete in this genome):
1. D-Fructose 6-phosphate + D-Glyceraldehyde 3-phosphate <=> D-Erythrose 4-phosphate + D-Xylulose 5-phosphate (R01067, EC 2.2.1.1). Catalysed by transketolase: tkt (RSAU_001224).
2. D-Erythrose 4-phosphate + D-Fructose 6-phosphate <=> Sedoheptulose 7-phosphate + D-Glyceraldehyde 3-phosphate. Sedoheptulose 7-phosphate + D-Glyceraldehyde 3-phosphate <=> D-Erythrose 4-phosphate + D-Fructose 6-phosphate (R08575, EC 2.2.1.2). Catalysed by transaldolase: RSAU_001637.
3. Sedoheptulose 7-phosphate + D-Glyceraldehyde 3-phosphate <=> D-Ribose 5-phosphate + D-Xylulose 5-phosphate (R01641, EC 2.2.1.1). Catalysed by transketolase: tkt.
4. D-Xylulose 5-phosphate <=> D-Ribulose 5-phosphate. D-Ribulose 5-phosphate <=> D-Xylulose 5-phosphate (R01529, EC 5.1.3.1). Catalysed by ribulose-phosphate 3-epimerase: rpe (RSAU_001104).
5. D-Ribulose 5-phosphate <=> D-Ribose 5-phosphate. D-Ribose 5-phosphate <=> D-Ribulose 5-phosphate (R01056, EC 5.3.1.6). Catalysed by ribose 5-phosphate isomerase A: rpiA (RSAU_002171).

Formaldehyde assimilation, ribulose monophosphate pathway (module M00345, complete in this genome):
1. D-Ribulose 5-phosphate + Formaldehyde <=> D-arabino-Hex-3-ulose 6-phosphate (R05338, EC 4.1.2.43). Catalysed by 3-hexulose-6-phosphate synthase: hps (RSAU_000524).
2. D-arabino-Hex-3-ulose 6-phosphate <=> D-Fructose 6-phosphate (R05339, EC 5.3.1.27). Catalysed by 6-phospho-3-hexuloisomerase: RSAU_000525.
3. D-Fructose 6-phosphate <=> D-Fructose 1,6-bisphosphate. ATP + D-Fructose 6-phosphate <=> ADP + D-Fructose 1,6-bisphosphate (R00756, EC 2.7.1.11). Catalysed by 6-phosphofructokinase 1: pfkA (RSAU_001556).
4. D-Fructose 1,6-bisphosphate <=> D-Glyceraldehyde 3-phosphate. D-Fructose 1,6-bisphosphate <=> Glycerone phosphate + D-Glyceraldehyde 3-phosphate (R01068, EC 4.1.2.13). Catalysed by fructose-bisphosphate aldolase, class I: fda (RSAU_002447); fructose-bisphosphate aldolase, class II: fbaA (RSAU_001963).

Citrate cycle, first carbon oxidation, oxaloacetate => 2-oxoglutarate (module M00010, complete in this genome):
1. Oxaloacetate + Acetyl-CoA => Citrate. Citrate + CoA <=> Acetyl-CoA + H2O + Oxaloacetate (R00351, EC 2.3.3.5). Catalysed by 2-methylcitrate synthase: RSAU_001553.
2. Citrate => Isocitrate. Citrate <=> cis-Aconitate + H2O (R01325, EC 4.2.1.3). Catalysed by aconitate hydratase A / 2-methylisocitrate dehydratase: citB (RSAU_001232). Then: Isocitrate <=> cis-Aconitate + H2O (R01900, EC 4.2.1.3). Catalysed by aconitate hydratase A / 2-methylisocitrate dehydratase: citB. Alternatively: Citrate <=> Isocitrate (R01324, EC 4.2.1.3). Catalysed by aconitate hydratase A / 2-methylisocitrate dehydratase: citB.
3. Isocitrate => 2-Oxoglutarate. Isocitrate + NADP+ <=> Oxalosuccinate + NADPH + H+ (R01899, EC 1.1.1.42). Catalysed by isocitrate dehydrogenase: citC (RSAU_001552). Then: Oxalosuccinate <=> 2-Oxoglutarate + CO2 (R00268, EC 1.1.1.42). Catalysed by isocitrate dehydrogenase: citC. Alternatively: Isocitrate + NADP+ <=> 2-Oxoglutarate + CO2 + NADPH + H+ (R00267, EC 1.1.1.42). Catalysed by isocitrate dehydrogenase: citC.

Arginine biosynthesis, ornithine => arginine (module M00844, complete in this genome):
1. Carbamoyl phosphate + L-Ornithine => L-Citrulline. Carbamoyl phosphate + L-Ornithine <=> Orthophosphate + L-Citrulline (R01398, EC 2.1.3.3). Catalysed by ornithine carbamoyltransferase: arcB1 (RSAU_001049).
2. L-Citrulline + L-Aspartate => N-(L-Arginino)succinate. ATP + L-Citrulline + L-Aspartate <=> AMP + Diphosphate + N-(L-Arginino)succinate (R01954, EC 6.3.4.5). Catalysed by argininosuccinate synthase: argG (RSAU_000838).
3. N-(L-Arginino)succinate => L-Arginine + Fumarate. N-(L-Arginino)succinate <=> Fumarate + L-Arginine (R01086, EC 4.3.2.1). Catalysed by argininosuccinate lyase: argH (RSAU_000837).

Cysteine biosynthesis, serine => cysteine (module M00021, complete in this genome):
1. L-Serine => O-Acetyl-L-serine. L-Serine + Acetyl-CoA <=> O-Acetyl-L-serine + CoA (R00586, EC 2.3.1.30). Catalysed by serine O-acetyltransferase: cysE (RSAU_000480).
2. O-Acetyl-L-serine + Hydrogen sulfide => L-Cysteine. O-Acetyl-L-serine + Hydrogen sulfide <=> L-Cysteine + Acetate (R00897, EC 2.5.1.47). Catalysed by cysteine synthase: cysK (RSAU_000452).

Lysine biosynthesis, acetyl-DAP pathway, aspartate => lysine (module M00525, partly present):
1. L-Aspartate => 4-Phospho-L-aspartate. Reaction R00480 (RSAU_001209, lysC), as in step 1 of module M00017.
2. 4-Phospho-L-aspartate => L-Aspartate 4-semialdehyde. Reaction R02291 (asd), as in step 2 of module M00017.
3. L-Aspartate 4-semialdehyde => (2S,4S)-4-Hydroxy-2,3,4,5-tetrahydrodipicolinate. L-Aspartate 4-semialdehyde + Pyruvate <=> (2S,4S)-4-Hydroxy-2,3,4,5-tetrahydrodipicolinate + H2O (R10147, EC 4.3.3.7). Catalysed by 4-hydroxy-tetrahydrodipicolinate synthase: dapA (RSAU_001274).
4. (2S,4S)-4-Hydroxy-2,3,4,5-tetrahydrodipicolinate => 2,3,4,5-Tetrahydrodipicolinate. 2,3,4,5-Tetrahydrodipicolinate + NAD+ + H2O <=> (2S,4S)-4-Hydroxy-2,3,4,5-tetrahydrodipicolinate + NADH + H+ (R04198, EC 1.17.1.8). Catalysed by 4-hydroxy-tetrahydrodipicolinate reductase: dapB (RSAU_001275). Alternatively: 2,3,4,5-Tetrahydrodipicolinate + NADP+ + H2O <=> (2S,4S)-4-Hydroxy-2,3,4,5-tetrahydrodipicolinate + NADPH + H+ (R04199, EC 1.17.1.8). Catalysed by 4-hydroxy-tetrahydrodipicolinate reductase: dapB.
5. 2,3,4,5-Tetrahydrodipicolinate => N-Acetyl-L-2-amino-6-oxopimelate. 2,3,4,5-Tetrahydrodipicolinate + Acetyl-CoA + H2O <=> N-Acetyl-L-2-amino-6-oxopimelate + CoA (R04364, EC 2.3.1.89). Catalysed by tetrahydrodipicolinate N-acetyltransferase: dapD (RSAU_001276).
6. N-Acetyl-L-2-amino-6-oxopimelate => N6-Acetyl-LL-2,6-diaminoheptanedioate. N6-Acetyl-LL-2,6-diaminoheptanedioate + 2-Oxoglutarate <=> N-Acetyl-L-2-amino-6-oxopimelate + L-Glutamate (R04467, EC 2.6.1.-). Catalysed by aminotransferase: RSAU_000937.
7. N6-Acetyl-LL-2,6-diaminoheptanedioate => LL-2,6-Diaminoheptanedioate. Reaction R02733. No gene is listed for this step.
8. LL-2,6-Diaminoheptanedioate => meso-2,6-Diaminoheptanedioate. Reaction R02735. No gene is listed for this step.
9. meso-2,6-Diaminoheptanedioate => L-Lysine. meso-2,6-Diaminoheptanedioate <=> L-Lysine + CO2 (R00451, EC 4.1.1.20). Catalysed by diaminopimelate decarboxylase: lysA (RSAU_001279).

Histidine biosynthesis, PRPP => histidine (module M00026, partly present):
1. 5-Phospho-alpha-D-ribose 1-diphosphate => 1-(5-Phospho-D-ribosyl)-ATP. 1-(5-Phospho-D-ribosyl)-ATP + Diphosphate <=> ATP + 5-Phospho-alpha-D-ribose 1-diphosphate (R01071, EC 2.4.2.17). Catalysed by ATP phosphoribosyltransferase: hisG (RSAU_002524).
2. 1-(5-Phospho-D-ribosyl)-ATP => Phosphoribosyl-AMP. 1-(5-Phospho-D-ribosyl)-ATP + H2O <=> Phosphoribosyl-AMP + Diphosphate (R04035, EC 3.6.1.31). Catalysed by phosphoribosyl-AMP cyclohydrolase / phosphoribosyl-ATP pyrophosphohydrolase: hisIE (RSAU_002517).
3. Phosphoribosyl-AMP => 5-(5-Phospho-D-ribosylaminoformimino)-1-(5-phosphoribosyl)-imidazole-4-carboxamide. Phosphoribosyl-AMP + H2O <=> 5-(5-Phospho-D-ribosylaminoformimino)-1-(5-phosphoribosyl)-imidazole-4-carboxamide (R04037, EC 3.5.4.19). Catalysed by phosphoribosyl-AMP cyclohydrolase / phosphoribosyl-ATP pyrophosphohydrolase: hisIE.
4. 5-(5-Phospho-D-ribosylaminoformimino)-1-(5-phosphoribosyl)-imidazole-4-carboxamide <=> N-(5'-Phospho-D-1'-ribulosylformimino)-5-amino-1-(5''-phospho-D-ribosyl)-4-imidazolecarboxamide (R04640, EC 5.3.1.16). Catalysed by phosphoribosylformimino-5-aminoimidazole carboxamide ribotide isomerase: hisA (RSAU_002519).
5. N-(5'-Phospho-D-1'-ribulosylformimino)-5-amino-1-(5''-phospho-D-ribosyl)-4-imidazolecarboxamide => D-erythro-1-(Imidazol-4-yl)glycerol 3-phosphate. N-(5'-Phospho-D-1'-ribulosylformimino)-5-amino-1-(5''-phospho-D-ribosyl)-4-imidazolecarboxamide + L-Glutamine <=> D-erythro-1-(Imidazol-4-yl)glycerol 3-phosphate + 1-(5'-Phosphoribosyl)-5-amino-4-imidazolecarboxamide + L-Glutamate (R04558, EC 4.3.2.10). Catalysed by imidazole glycerol-phosphate synthase subunit HisF: hisF (RSAU_002518); imidazole glycerol-phosphate synthase subunit HisH: hisH (RSAU_002520).
6. D-erythro-1-(Imidazol-4-yl)glycerol 3-phosphate => 3-(Imidazol-4-yl)-2-oxopropyl phosphate. D-erythro-1-(Imidazol-4-yl)glycerol 3-phosphate <=> 3-(Imidazol-4-yl)-2-oxopropyl phosphate + H2O (R03457, EC 4.2.1.19). Catalysed by imidazoleglycerol-phosphate dehydratase: hisB (RSAU_002521).
7. 3-(Imidazol-4-yl)-2-oxopropyl phosphate => L-Histidinol phosphate. L-Histidinol phosphate + 2-Oxoglutarate <=> 3-(Imidazol-4-yl)-2-oxopropyl phosphate + L-Glutamate (R03243, EC 2.6.1.9). Catalysed by histidinol-phosphate aminotransferase: hisC2 (RSAU_000698), hisC1 (RSAU_002522).
8. L-Histidinol phosphate => L-Histidinol. Reaction R03013. No gene is listed for this step.
9. L-Histidinol => L-Histidinal. L-Histidinol + NAD+ <=> L-Histidinal + NADH + H+ (R03012, EC 1.1.1.23). Catalysed by histidinol dehydrogenase: hisD (RSAU_002523).
10. L-Histidinal => L-Histidine. L-Histidinal + H2O + NAD+ <=> L-Histidine + NADH + H+ (R01163, EC 1.1.1.23). Catalysed by histidinol dehydrogenase: hisD.

Cysteine biosynthesis, methionine => cysteine (module M00609, partly present):
1. L-Methionine => S-Adenosyl-L-methionine. Orthophosphate + Diphosphate + S-Adenosyl-L-methionine <=> ATP + L-Methionine + H2O (R00177, EC 2.5.1.6). Catalysed by S-adenosylmethionine synthetase: metK (RSAU_001643).
2. S-Adenosyl-L-methionine => S-Adenosyl-L-homocysteine. Reaction R10404. No gene is listed for this step.
3. S-Adenosyl-L-homocysteine => S-Ribosyl-L-homocysteine. S-Adenosyl-L-homocysteine + H2O <=> S-Ribosyl-L-homocysteine + Adenine (R00194, EC 3.2.2.9). Catalysed by adenosylhomocysteine nucleosidase: mtnN (RSAU_001463).
4. S-Ribosyl-L-homocysteine => L-Homocysteine. S-Ribosyl-L-homocysteine <=> (S)-4,5-Dihydroxypentane-2,3-dione + L-Homocysteine (R01291, EC 4.4.1.21). Catalysed by S-ribosylhomocysteine lyase: luxS (RSAU_001972).
5. L-Homocysteine => L-Cystathionine. O-Acetyl-L-serine + L-Homocysteine <=> L-Cystathionine + Acetate (R10305, EC 2.5.1.134). Catalysed by cystathionine beta-synthase (O-acetyl-L-serine): cysM (RSAU_000392).
6. L-Cystathionine => L-Cysteine. L-Cystathionine + H2O <=> L-Cysteine + Ammonia + 2-Oxobutanoate (R01001, EC 4.4.1.1). Catalysed by cystathionine gamma-lyase / homocysteine desulfhydrase: RSAU_000393.

Ornithine biosynthesis, glutamate => ornithine (module M00028, partly present):
1. L-Glutamate => N-Acetyl-L-glutamate. Acetyl-CoA + L-Glutamate <=> CoA + N-Acetyl-L-glutamate (R00259, EC 2.3.1.1). Catalysed by glutamate N-acetyltransferase / amino-acid N-acetyltransferase: argJ (RSAU_000134).
2. N-Acetyl-L-glutamate => N-Acetyl-L-glutamate 5-phosphate. ATP + N-Acetyl-L-glutamate <=> ADP + N-Acetyl-L-glutamate 5-phosphate (R02649, EC 2.7.2.8). Catalysed by acetylglutamate kinase: argB (RSAU_000133).
3. N-Acetyl-L-glutamate 5-phosphate => N-Acetyl-L-glutamate 5-semialdehyde. N-Acetyl-L-glutamate 5-semialdehyde + Orthophosphate + NADP+ <=> N-Acetyl-L-glutamate 5-phosphate + NADPH + H+ (R03443, EC 1.2.1.38). Catalysed by N-acetyl-gamma-glutamyl-phosphate reductase: argC1 (RSAU_000135).
4. N-Acetyl-L-glutamate 5-semialdehyde => N-Acetylornithine. Reaction R02283. No gene is listed for this step.
5. N-Acetylornithine => L-Ornithine. N-Acetylornithine + L-Glutamate <=> L-Ornithine + N-Acetyl-L-glutamate (R02282, EC 2.3.1.35). Catalysed by glutamate N-acetyltransferase / amino-acid N-acetyltransferase: argJ.

Phenylalanine biosynthesis, chorismate => phenylpyruvate => phenylalanine (module M00024, partly present):
1. Chorismate <=> Prephenate (R01715, EC 5.4.99.5). Catalysed by chorismate mutase: RSAU_001504; 3-deoxy-7-phosphoheptulonate synthase / chorismate mutase: aroA2.
2. Prephenate => Phenylpyruvate. Prephenate <=> Phenylpyruvate + H2O + CO2 (R01373, EC 4.2.1.51). Catalysed by prephenate dehydratase: pheA (RSAU_001802).
3. Phenylpyruvate => L-Phenylalanine. L-Phenylalanine + 2-Oxoglutarate <=> Phenylpyruvate + L-Glutamate (R00694, EC 2.6.1.9). Catalysed by histidinol-phosphate aminotransferase: hisC2, hisC1.

Tyrosine biosynthesis, chorismate => HPP => tyrosine (module M00025, partly present):
1. Chorismate => Prephenate. Reaction R01715 (RSAU_001504, aroA2), as in step 1 of module M00024.
2. Prephenate => 3-(4-Hydroxyphenyl)pyruvate. Prephenate + NAD+ <=> 3-(4-Hydroxyphenyl)pyruvate + CO2 + NADH + H+ (R01728, EC 1.3.1.12). Catalysed by prephenate dehydrogenase: tyrA (RSAU_001246).
3. 3-(4-Hydroxyphenyl)pyruvate => L-Tyrosine. L-Tyrosine + 2-Oxoglutarate <=> 3-(4-Hydroxyphenyl)pyruvate + L-Glutamate (R00734, EC 2.6.1.9). Catalysed by histidinol-phosphate aminotransferase: hisC2, hisC1.

Isoleucine biosynthesis, pyruvate => 2-oxobutanoate (module M00535, partly present):
1. Pyruvate => (R)-2-Methylmalate. Reaction R07399. No gene is listed for this step.
2. (R)-2-Methylmalate => 2-Methylmaleate. (R)-2-Methylmalate <=> 2-Methylmaleate + H2O (R03896, EC 4.2.1.35). Catalysed by 3-isopropylmalate/(R)-2-methylmalate dehydratase large subunit: leuC (RSAU_001892); 3-isopropylmalate/(R)-2-methylmalate dehydratase small subunit: leuD (RSAU_001893).
3. 2-Methylmaleate => D-erythro-3-Methylmalate. 2-Methylmaleate + H2O <=> D-erythro-3-Methylmalate (R03898, EC 4.2.1.35). Catalysed by 3-isopropylmalate/(R)-2-methylmalate dehydratase large subunit: leuC; 3-isopropylmalate/(R)-2-methylmalate dehydratase small subunit: leuD.
4. D-erythro-3-Methylmalate => 2-Oxobutanoate. 2-Oxobutanoate + CO2 + NADH + H+ <=> D-erythro-3-Methylmalate + NAD+ (R00994, EC 1.1.1.85). Catalysed by 3-isopropylmalate dehydrogenase: leuB (RSAU_001891).

Further reactions:
N-Succinyl-LL-2,6-diaminoheptanedioate => LL-2,6-Diaminoheptanedioate. N-Succinyl-LL-2,6-diaminoheptanedioate + H2O <=> Succinate + LL-2,6-Diaminoheptanedioate (R02734, EC 3.5.1.18). Catalysed by succinyl-diaminopimelate desuccinylase: RSAU_001608, dapE (RSAU_001839).
L-Threonine => 2-Oxobutanoate. L-Threonine <=> 2-Oxobutanoate + Ammonia (R00996, EC 4.3.1.19). Catalysed by threonine dehydratase: ilvA (RSAU_001894).
L-Arginine => L-Ornithine + Urea. L-Arginine + H2O <=> L-Ornithine + Urea (R00551, EC 3.5.3.1). Catalysed by arginase: rocF (RSAU_002000).
O-Phospho-L-homoserine => L-Threonine. O-Phospho-L-homoserine + H2O <=> L-Threonine + Orthophosphate (R01466, EC 4.2.3.1). Catalysed by threonine synthase: thrC (RSAU_001211).
(S)-1-Pyrroline-5-carboxylate => L-Proline. L-Proline + NADP+ <=> (S)-1-Pyrroline-5-carboxylate + NADPH + H+ (R01251, EC 1.5.1.2). Catalysed by pyrroline-5-carboxylate reductase: proC (RSAU_001370).
3-Phospho-D-glycerate <=> 3-Phosphonooxypyruvate. 3-Phospho-D-glycerate + NAD+ <=> 3-Phosphonooxypyruvate + NADH + H+ (R01513, EC 1.1.1.95). Catalysed by D-3-phosphoglycerate dehydrogenase / 2-oxoglutarate reductase: serA (RSAU_001580).
L-Arogenate => L-Phenylalanine. L-Arogenate <=> L-Phenylalanine + H2O + CO2 (R00691, EC 4.2.1.51). Catalysed by prephenate dehydratase: pheA.
D-Ribose 5-phosphate => 5-Phospho-alpha-D-ribose 1-diphosphate. ATP + D-Ribose 5-phosphate <=> AMP + 5-Phospho-alpha-D-ribose 1-diphosphate (R01049, EC 2.7.6.1). Catalysed by ribose-phosphate pyrophosphokinase: prsA (RSAU_000439).
Pyruvate => Oxaloacetate. ATP + Pyruvate + HCO3- <=> ADP + Orthophosphate + Oxaloacetate (R00344, EC 6.4.1.1). Catalysed by pyruvate carboxylase: pyc (RSAU_000999).
3-Methyl-2-oxobutanoic acid => alpha-Isopropylmalate. alpha-Isopropylmalate + CoA <=> Acetyl-CoA + 3-Methyl-2-oxobutanoic acid + H2O (R01213, EC 2.3.3.13). Catalysed by 2-isopropylmalate synthase: RSAU_000853, leuA (RSAU_001890).
alpha-Isopropylmalate => (2R,3S)-3-Isopropylmalate. (2R,3S)-3-Isopropylmalate <=> alpha-Isopropylmalate (R10170, EC 4.2.1.33). Catalysed by 3-isopropylmalate/(R)-2-methylmalate dehydratase large subunit: leuC; 3-isopropylmalate/(R)-2-methylmalate dehydratase small subunit: leuD.
(2R,3S)-3-Isopropylmalate => 4-Methyl-2-oxopentanoate. (2R,3S)-3-Isopropylmalate + NAD+ <=> 4-Methyl-2-oxopentanoate + CO2 + NADH + H+ (R10052, EC 1.1.1.85). Catalysed by 3-isopropylmalate dehydrogenase: leuB.
L-Glutamate => L-Glutamine. ATP + L-Glutamate + Ammonia <=> ADP + Orthophosphate + L-Glutamine (R00253, EC 6.3.1.2). Catalysed by glutamine synthetase: glnA (RSAU_001192).
L-Glutamine => L-Glutamate. 2 L-Glutamate + NADP+ <=> L-Glutamine + 2-Oxoglutarate + NADPH + H+ (R00114, EC 1.4.1.13). Catalysed by glutamate synthase (NADPH) large chain: gltA (RSAU_000405); glutamate synthase (NADPH) small chain: gltB (RSAU_000406).
L-Threonine <=> Glycine. L-Threonine <=> Glycine + Acetaldehyde (R00751, EC 4.1.2.48). Catalysed by threonine aldolase: RSAU_001203.
Glycine <=> L-Serine. 5,10-Methylenetetrahydrofolate + Glycine + H2O <=> Tetrahydrofolate + L-Serine (R00945, EC 2.1.2.1). Catalysed by glycine hydroxymethyltransferase: glyA (RSAU_001951).
L-Serine => Pyruvate. L-Serine <=> Pyruvate + Ammonia (R00220, EC 4.3.1.17, 4.3.1.19). Catalysed by L-serine dehydratase: sdaAA (RSAU_002372), sdaAB (RSAU_002373); threonine dehydratase: ilvA.
(S)-1-Pyrroline-5-carboxylate => L-Proline. L-Proline + NAD+ <=> (S)-1-Pyrroline-5-carboxylate + NADH + H+ (R01248, EC 1.5.1.2). Catalysed by pyrroline-5-carboxylate reductase: proC.
O-Phospho-L-serine => L-Cysteine. O-Phospho-L-serine + Hydrogen sulfide <=> L-Cysteine + Orthophosphate (R07274, EC 2.5.1.47). Catalysed by cysteine synthase: cysK.
L-Histidinol => L-Histidine. L-Histidinol + 2 NAD+ + H2O <=> L-Histidine + 2 NADH + 2 H+ (R01158, EC 1.1.1.23). Catalysed by histidinol dehydrogenase: hisD.
L-Leucine <=> 4-Methyl-2-oxopentanoate. L-Leucine + 2-Oxoglutarate <=> 4-Methyl-2-oxopentanoate + L-Glutamate (R01090, EC 2.6.1.42). Catalysed by branched-chain amino acid aminotransferase: ilvE.

Modules complete in this genome:
Valine/isoleucine biosynthesis, pyruvate => valine / 2-oxobutanoate => isoleucine (M00019)
Cysteine biosynthesis, serine => cysteine (M00021)
Shikimate pathway, phosphoenolpyruvate + erythrose-4P => chorismate (M00022)
Tryptophan biosynthesis, chorismate => tryptophan (M00023)
Formaldehyde assimilation, ribulose monophosphate pathway (M00345)
Citrate cycle, first carbon oxidation, oxaloacetate => 2-oxoglutarate (M00010)
Glycolysis, core module involving three-carbon compounds (M00002)
PRPP biosynthesis, ribose-5P => PRPP (M00005)
Pentose phosphate pathway, non-oxidative phase, fructose-6P => ribose-5P (M00007)
Methionine biosynthesis, aspartate => homoserine => methionine (M00017)
Threonine biosynthesis, aspartate => homoserine => threonine (M00018)
Isoleucine biosynthesis, threonine => 2-oxobutanoate => isoleucine (M00570)
Pentose phosphate pathway, archaea, fructose-6P => ribose-5P (M00580)
Leucine biosynthesis, 2-oxoisovalerate => 2-oxoisocaproate (M00432)
Arginine biosynthesis, ornithine => arginine (M00844)
